AGORA 1.03 Enterococcus faecalis OG1RF, ATCC 47077: Peptide metabolism
Organism: Enterococcus faecalis OG1RF, ATCC 47077
18 reactions and 3 genes.

1. Hydrolysis of L-alanyl-L-aspartate
   L-alanyl-L-aspartate + H2O ⇌ L-alanine + L-aspartate(1-)  (cytosol)
   Genes: 474186.10.peg.696 or 474186.10.peg.918 or 474186.10.peg.918 or 474186.10.peg.1710

2. Hydrolysis of L-alanyl-L-glutamine
   L-alanyl-L-glutamine + H2O ⇌ L-alanine + L-glutamine  (cytosol)
   Genes: 474186.10.peg.696 or 474186.10.peg.918 or 474186.10.peg.918 or 474186.10.peg.1710

3. Hydrolysis of L-alanyl-L-glutamate
   L-alanyl-L-glutamate + H2O ⇌ L-alanine + L-glutamate(1-)  (cytosol)
   Genes: 474186.10.peg.696 or 474186.10.peg.918 or 474186.10.peg.918 or 474186.10.peg.1710

4. Hydrolysis of L-alanylglycine
   L-alanylglycine + H2O ⇌ L-alanine + Glycine  (cytosol)
   Genes: 474186.10.peg.696 or 474186.10.peg.918 or 474186.10.peg.918 or 474186.10.peg.1710

5. Hydrolysis of L-alanyl-L-histidine
   L-alanyl-L-histidine + H2O ⇌ L-alanine + L-histidine  (cytosol)
   Genes: 474186.10.peg.696 or 474186.10.peg.918 or 474186.10.peg.918 or 474186.10.peg.1710

6. Hydrolysis of L-alanyl-L-leucine
   L-alanyl-L-leucine + H2O ⇌ L-alanine + L-leucine  (cytosol)
   Genes: 474186.10.peg.696 or 474186.10.peg.918 or 474186.10.peg.918 or 474186.10.peg.1710

7. Hydrolysis of L-alanyl-L-threonine
   L-alanyl-L-threonine + H2O ⇌ L-alanine + L-threonine  (cytosol)
   Genes: 474186.10.peg.696 or 474186.10.peg.918 or 474186.10.peg.918 or 474186.10.peg.1710

8. Hydrolysis of L-methionyl-L-alanine
   H2O + L-methionyl-L-alanine ⇌ L-alanine + L-methionine  (cytosol)
   Genes: 474186.10.peg.696 or 474186.10.peg.1710 or 474186.10.peg.918 or 474186.10.peg.918

9. Hydrolysis of Glycyl-L-methionine
   Glycyl-L-methionine + H2O ⇌ Glycine + L-methionine  (cytosol)
   Genes: 474186.10.peg.696 or 474186.10.peg.918 or 474186.10.peg.918 or 474186.10.peg.1710

10. Hydrolysis of Glycyl-L-asparagine
   Glycyl-L-asparagine + H2O ⇌ L-asparagine + Glycine  (cytosol)
   Genes: 474186.10.peg.696 or 474186.10.peg.918 or 474186.10.peg.918 or 474186.10.peg.1710

11. Hydrolysis of Glycyl-L-aspartate
   Glycyl-L-aspartate + H2O ⇌ L-aspartate(1-) + Glycine  (cytosol)
   Genes: 474186.10.peg.696 or 474186.10.peg.918 or 474186.10.peg.918 or 474186.10.peg.1710

12. Hydrolysis of Glycyl-L-glutamine
   Glycyl-L-glutamine + H2O ⇌ L-glutamine + Glycine  (cytosol)
   Genes: 474186.10.peg.696 or 474186.10.peg.918 or 474186.10.peg.918 or 474186.10.peg.1710

13. Hydrolysis of Glycyl-L-glutamate
   Glycyl-L-glutamate + H2O ⇌ L-glutamate(1-) + Glycine  (cytosol)
   Genes: 474186.10.peg.696 or 474186.10.peg.918 or 474186.10.peg.918 or 474186.10.peg.1710

14. Hydrolysis of Glycylleucine, EC 3.4.11.2
   Glycylleucine + H2O ⇌ Glycine + L-leucine  (cytosol)
   Genes: 474186.10.peg.696 or 474186.10.peg.918 or 474186.10.peg.918 or 474186.10.peg.1710

15. Hydrolysis of Glycylphenylalanine, EC 3.4.11.2, 3.4.13
   Glycylphenylalanine + H2O ⇌ Glycine + L-phenylalanine  (cytosol)
   Genes: 474186.10.peg.696 or 474186.10.peg.918 or 474186.10.peg.918 or 474186.10.peg.1710

16. Hydrolysis of Prolylglycine, EC 3.4.13.18
   Glycylproline + H2O ⇌ Glycine + L-proline  (cytosol)
   Genes: 474186.10.peg.696 or 474186.10.peg.918 or 474186.10.peg.918 or 474186.10.peg.1710

17. Hydrolysis of Glycyl-L-tyrosine
   Glycyl-L-tyrosine + H2O ⇌ Glycine + L-tyrosine  (cytosol)
   Genes: 474186.10.peg.696 or 474186.10.peg.918 or 474186.10.peg.918 or 474186.10.peg.1710

18. Gly-Cys aminopeptidase
   Gly-Cys + H2O → L-cysteine + Glycine  (cytosol)
   Genes: 474186.10.peg.696 or 474186.10.peg.918 or 474186.10.peg.918 or 474186.10.peg.1710